One subsystem of Path2Models BMID000000140617, a genome-scale metabolic model of Mycoplasma bovis (strain Hubei-1): 2 reactions and 4 genes.
The model assigns no subsystems; reactions are grouped by the KEGG pathway of their KEGG reaction, so a group may be only a fragment of its pathway. Arrows are two-way because the pipeline did not curate directions.

reaction | equation | compartment | EC | gene rule | PMID
alpha-D-Glucose 1-phosphate 1,6-phosphomutase | alpha-D-glucose 6-phosphate(2-) <-> alpha-D-glucose 1-phosphate(2-) | intracellular | 5.4.2.10, 5.4.2.2, 5.4.2.5, 5.4.2.6, 5.4.2.8 | MMB_0500 or MetaCyc_GHJX_525_MONOMER | -
UTP:alpha-D-glucose-1-phosphate uridylyltransferase | H(+) + diphosphate(3-) + UDP-D-glucose(2-) <-> H(+) + UTP (3-) + alpha-D-glucose 1-phosphate(2-) | intracellular | 2.7.7.9 | MMB_0493 or MetaCyc_GHJX_517_MONOMER | -

Subsystem: Galactose metabolism